One subsystem of SRR9205688.asm1 (Gibbons-Lab/2021_microbiome_course_data), a genome-scale metabolic model of an organism or community that the file does not name: 3 reactions and 2 genes.
The model file names no subsystems; reactions are grouped by the subsystem or pathway that their identifiers have in BiGG, VMH, KEGG or MetaCyc, so a group may be only a fragment of its pathway.

1. ARNO
   L-Arogenate + NAD+ → CO2 + H+ + NADH + L-Tyrosine  (cytosol)
   Genes: k141_11_11

2. Quinate dehydrogenase  NADP
   NADP+ + Quinate ⇌ 3-Dehydroquinate + H+ + NADPH  (cytosol)
   Genes: k141_24_40

3. Anthranilate synthase 2, EC 4.1.3.27
   Chorismate + Ammonium → Anthranilate + H2O + H+ + Pyruvate  (cytosol)
   KEGG R00985; MetaNetX MNXR95844

Subsystem: Phenylalanine, tyrosine and tryptophan biosynthesis